Beta-alanine metabolism in Escherichia coli KTE180
Subsystem of AGORA2 Escherichia coli KTE180, a genome-scale metabolic model of Escherichia coli KTE180, version 2.01. It holds 8 reactions and 18 genes.

1. Aminobutyraldehyde Dehydrogenase (ABUTD), EC 1.2.1.-, 1.2.1.19, 1.2.1.3
   4-Aminobutanal + H2O + NAD+ -> 4-Aminobutanoate + 2 H+ + NADH  (cytosol)
   Genes: (WP_000153502.1 or WP_000115979.1 or WP_000183978.1 or WP_001075678.1) or WKY_RS16565 or (WP_001289178.1 or WKY_RS06165 or WP_000799949.1) or WKY_RS16675
   Rhea 19108; KEGG R02549; MetaNetX MNXR95191

2. 4-Aminobutyraldehyde:nad[c]+ oxidoreductase (ABUTR), EC 1.2.1.3
   4-Aminobutanal + H2O + NADP+ <-> 4-Aminobutanoate + 2 H+ + NADPH  (cytosol)
   Genes: WP_000153502.1 or WP_000115979.1 or WP_000183978.1 or WP_001075678.1
   MetaNetX MNXR14923

3. Aspartate 1-Decarboxylase (ASP1DC), EC 4.1.1.11, 4.1.1.15
   L-aspartate + H+ -> beta-alanine + CO2  (cytosol)
   Genes: 1169404.3.122.peg
   Rhea 19500; KEGG R00489; MetaNetX MNXR96077

4. beta-Alanyl-N(pai)-methyl-L-histidine hydrolase (BAMHH)
   Anserine + H2O <-> 3-Methylhistidine + beta-alanine  (cytosol)
   Genes: WP_000444545.1

5. N-(D-1-carboxyethyl)-beta-alanine:NAD+ oxidoreductase(beta-alanine-forming) (CEBALAOR)
   beta-Alanopine + H2O + NAD+ <-> beta-alanine + H+ + NADH + Pyruvate  (cytosol)
   Genes: WP_000624375.1 or WKY_RS23930

6. N-Acetyl-beta-alanine amidohydrolase (NABALAAH)
   H2O + N-Acetyl-beta-alanine <-> Acetate + beta-alanine  (cytosol)
   Genes: WP_001298321.1 or WKY_RS20505 or WP_000271154.1

7. beta-Alanyl-CoA cmmonia-lyase (BACOAAL)
   beta-Alanyl-CoA <-> H+ + Ammonium + acryloyl-CoA(4-)  (cytosol)
   Genes: WKY_RS03395 or WP_001230079.1

8. Beta-Aminopropion Aldehyde:NAD+ Oxidoreductase (BAMPPALDOX)
   beta-Aminopropion aldehyde + H2O + NAD+ -> beta-alanine + 2 H+ + NADH  (cytosol)
   Genes: (WP_000115979.1 or WP_000153502.1 or WP_001075678.1 or WP_000183978.1) or WKY_RS16675
   MetaNetX MNXR95891